SRR22360818_bin.16 (ParkinsonLab/Chicken_microbiome): Bifidobacterium shunt
Organism: an organism or community that the file does not name
9 reactions and 5 genes.

1. 2-phospho-D-glycerate hydro-lyase (phosphoenolpyruvate-forming) (rxn00459_c0), EC 4.2.1.11
   2-Phospho-D-glycerate <=> H2O + Phosphoenolpyruvate  (cytosol)
   Genes: k141_4618_513_1718

2. D-glucose-6-phosphate aldose-ketose-isomerase (rxn00558_c0), EC 5.3.1.9
   D-glucose-6-phosphate <=> D-fructose-6-phosphate  (cytosol)
   Genes: k141_8349_11478_12320

3. beta-D-Glucose 6-phosphate ketol-isomerase (rxn02380_c0), EC 5.3.1.9
   beta-D-Glucose 6-phosphate <=> D-fructose-6-phosphate  (cytosol)
   Genes: k141_8349_11478_12320

4. ATP:3-phospho-D-glycerate 1-phosphotransferase (rxn01100_c0), EC 2.7.2.3
   ATP + 3-Phosphoglycerate <=> ADP + 1,3-Bisphospho-D-glycerate  (cytosol)
   Genes: k141_56083_6018_7220

5. D-Glyceraldehyde-3-phosphate:NAD+ oxidoreductase(phosphorylating) (rxn00781_c0), EC 1.2.1.12
   Phosphate + NAD + Glyceraldehyde3-phosphate <=> H+ + NADH + 1,3-Bisphospho-D-glycerate  (cytosol)
   Genes: k141_76238_4956_5945

6. D-Xylulose 5-phosphate D-glyceraldehyde-3-phosphate-lyase (adding phosphate; acetyl-phosphate-forming) (rxn01187_c0), EC 4.1.2.9
   Phosphate + D-Xylulose5-phosphate => H2O + Acetylphosphate + Glyceraldehyde3-phosphate  (cytosol)
   Genes: k141_982_2123_123

7. alpha-D-Glucose 6-phosphate ketol-isomerase (rxn01977_c0), EC 5.3.1.9
   D-glucose-6-phosphate <=> beta-D-Glucose 6-phosphate  (cytosol)
   Genes: k141_8349_11478_12320

8. 3-Phospho-D-erythronate hydro-lyase (rxn02936_c0), EC 4.2.1.11
   3-Phospho-D-erythronate <=> H2O + Phosphoenol-4-deoxy-3-tetrulosonate  (cytosol)
   Genes: k141_4618_513_1718

9. alpha-D-Glucose 6-phosphate ketol-isomerase (rxn15364_c0), EC 5.3.1.9
   6-O-phosphonato-alpha-D-glucopyranose <=> 6-O-phosphonato-beta-D-fructofuranose  (cytosol)
   Genes: k141_8349_11478_12320